Starch and sucrose metabolism in Lactobacillus paracasei subsp paracasei ATCC 25302
Subsystem of AGORA2 Lactobacillus paracasei subsp paracasei ATCC 25302, a genome-scale metabolic model of Lactobacillus paracasei subsp paracasei ATCC 25302, version 2.01. It holds 18 reactions and 16 genes.
Reactions are grouped by the subsystem they have in other AGORA2 strains.

1. 1,4-beta-D-Glucan glucohydrolase, EC 3.2.1.21
   cellobiose + Water -> 2 D-glucose  (cytoplasm)
   Genes: 525337.3.peg.1251 or 525337.3.peg.1833 or 525337.3.peg.2412

2. beta-glucosidase (methyl-alpha-D-glucoside), EC 3.2.1.21
   Water + alpha-Methyl-D-glucoside <-> D-glucose + methanol  (cytoplasm)
   Genes: 525337.3.peg.1251 or 525337.3.peg.1833 or 525337.3.peg.2412

3. beta-glucosidase, EC 3.2.1.21
   Water + beta-Methylglucoside <-> D-glucose + methanol  (cytoplasm)
   Genes: 525337.3.peg.1251 or 525337.3.peg.1833 or 525337.3.peg.2412

4. Maltose phosphorylase, EC 2.4.1.8
   Maltose + hydrogenphosphate <-> beta D-Glucose 1-phosphate + D-glucose  (cytoplasm)
   Genes: 525337.3.peg.470

5. alpha,alpha-Trehalose:orthophosphate beta-D-glucosyltransferase, EC 2.4.1.64
   hydrogenphosphate + Trehalose <-> beta D-Glucose 1-phosphate + D-glucose  (cytoplasm)
   Genes: 525337.3.peg.470

6. Maltodextrin glucosidase (dextrin), EC 3.2.1.20
   Dextrin + 5 Water -> 6 D-glucose  (cytoplasm)
   Genes: 525337.3.peg.1213 or 525337.3.peg.1818 or (525337.3.peg.472 and 525337.3.peg.496)

7. beta-fructofuranosidase, EC 3.2.1.26
   Water + Sucrose 6-phosphate -> D-Fructose + D-Glucose 6-phosphate  (cytoplasm)
   Genes: 525337.3.peg.1334

8. Isomaltose 6-alpha-D-glucanohydrolase, EC 3.2.1.10
   Water + Isomaltose, Brachiose -> 2 D-glucose  (cytoplasm)
   Genes: 525337.3.peg.1213 or 525337.3.peg.1818 or (525337.3.peg.472 and 525337.3.peg.496)

9. maltose-6-phosphate hydrolase, EC 3.2.1.122
   Water + Maltose 6-phosphate -> D-Glucose 6-phosphate + D-glucose  (cytoplasm)
   Genes: 525337.3.peg.2100

10. Maltodextrin glucosidase (maltoheptaose), EC 3.2.1.1
   Water + maltoheptaose -> D-glucose + Maltohexaose  (cytoplasm)
   Genes: 525337.3.peg.1213 or 525337.3.peg.1818 or (525337.3.peg.472 and 525337.3.peg.496)

11. Maltodextrin glucosidase (maltohexaose), EC 3.2.1.1
   Water + Maltohexaose -> D-glucose + maltopentaose  (cytoplasm)
   Genes: 525337.3.peg.1213 or 525337.3.peg.1818 or (525337.3.peg.472 and 525337.3.peg.496)

12. Maltodextrin glucosidase (maltopentaose), EC 3.2.1.1
   Water + maltopentaose -> D-glucose + Maltotetraose  (cytoplasm)
   Genes: 525337.3.peg.1213 or 525337.3.peg.1818 or (525337.3.peg.472 and 525337.3.peg.496)

13. Maltodextrin glucosidase (maltotetraose), EC 3.2.1.1
   Water + Maltotetraose -> D-glucose + maltotriose  (cytoplasm)
   Genes: 525337.3.peg.1213 or 525337.3.peg.1818 or (525337.3.peg.472 and 525337.3.peg.496)

14. Maltodextrin Glucosidase (Maltotriose), EC 3.2.1.20
   Water + maltotriose -> D-glucose + Maltose  (cytoplasm)
   Genes: 525337.3.peg.1213 or 525337.3.peg.1818 or (525337.3.peg.472 and 525337.3.peg.496)

15. Alpha-Glucosidase, EC 3.2.1.20
   Water + Maltose -> 2 D-glucose  (cytoplasm)
   Genes: (525337.3.peg.1211 and 525337.3.peg.1213) or 525337.3.peg.1818 or (525337.3.peg.2055 and 525337.3.peg.2056) or (525337.3.peg.472 and 525337.3.peg.496)

16. trehalose-6-phosphate hydrolase, EC 3.2.1.93
   Water + alpha,alpha-Trehalose 6-phosphate -> D-Glucose 6-phosphate + D-glucose  (cytoplasm)
   Genes: 525337.3.peg.2341

17. Glycogen phosphorylase, EC 2.4.1.1
   Glycogen + proton + hydrogenphosphate <-> D-Glucose 1-phosphate + glycogen(n-1)  (cytoplasm)
   Genes: 525337.3.peg.2173

18. Glycogen synthase ADPGlc, EC 2.4.1.21
   ADP alpha-D-glucoside(2-) + glycogen(n-1) <-> ADP + Glycogen  (cytoplasm)
   Genes: 525337.3.peg.2172